Glyoxylate Metabolism in an organism or community that the file does not name
Subsystem of iJN1463 (areias03/tmCOM), a genome-scale metabolic model of an organism or community that the file does not name. It holds 4 reactions.
The model file names no subsystems; reactions are grouped by the subsystem or pathway that their identifiers have in BiGG, VMH, KEGG or MetaCyc, so a group may be only a fragment of its pathway.

1. Glyoxalate carboligase (GLXCL), EC 4.1.1.47
   2 Glyoxylate + H+ => 2-Hydroxy-3-oxopropanoate + CO2  (cytosol)

2. Glycerate kinase (GLYCK), EC 2.7.1.31
   ATP C10H12N5O13P3 + (R)-Glycerate => 3-Phospho-D-glycerate + ADP C10H12N5O10P2 + H+  (cytosol)

3. Glycolate dehydrogenase (NAD) (GLYCLTDx), EC 1.1.1.26, 1.1.1.29, 1.1.1.79
   Glyoxylate + H+ + NADH => Glycolate C2H3O3 + NAD+  (cytosol)

4. Glycolate dehydrogenase (NADP) (GLYCLTDy), EC 1.1.1.79
   Glyoxylate + H+ + NADPH => Glycolate C2H3O3 + NADP+  (cytosol)